Rhodosporidium toruloides-GEM_v1.3.0 (SysBioChalmers/MESBcourse): Glycolysis (part 1 of 2)
Organism: Rhodotorula toruloides NP11
170 reactions and 52 genes.
The model file names no subsystems; reactions are grouped by the subsystem or pathway that their identifiers have in BiGG, VMH, KEGG or MetaCyc, so a group may be only a fragment of its pathway.

1. 3-methyl-2-oxobutanoate decarboxylase (r_0062), EC 4.1.1.-, 4.1.1.1, 4.1.1.43, 4.1.1.74
   5.1195 prot_M7X6G2 + 3-methyl-2-oxobutanoate + H+ -> CO2 + isobutyraldehyde  (cytoplasm)
   Genes: RHTO_00098
   Note: Included by getModelFromHomology

2. aldehyde dehydrogenase (isobutyl alcohol, NAD) (r_0182_EXP_1), EC 1.1.1.-, 1.1.1.1, 1.1.1.284
   0.00645082 prot_M7XN51 + H+ + isobutyraldehyde + NADH -> isobutanol + NAD  (cytoplasm)
   Genes: RHTO_03062
   Note: Included by getModelFromHomology

3. aldehyde dehydrogenase (isobutyl alcohol, NAD) (r_0182_EXP_2), EC 1.1.1.-, 1.1.1.1, 1.1.1.284
   0.00647293 prot_M7X5K1 + H+ + isobutyraldehyde + NADH -> isobutanol + NAD  (cytoplasm)
   Genes: RHTO_03098
   Note: Included by getModelFromHomology

4. aldehyde dehydrogenase (isobutyl alcohol, NAD) (r_0182_EXP_3), EC 1.1.1.-, 1.1.1.1, 1.1.1.284
   0.326626 prot_M7XJI6 + H+ + isobutyraldehyde + NADH -> isobutanol + NAD  (cytoplasm)
   Genes: RHTO_03559
   Note: Included by getModelFromHomology

5. aldehyde dehydrogenase (isobutyl alcohol, NADP) (r_0184_EXP_1), EC 1.1.1.2
   0.0692247 prot_M7WTN9 + H+ + isobutyraldehyde + NADPH -> isobutanol + NADP(+)  (cytoplasm)
   Genes: RHTO_01922
   Note: Included by getModelFromHomology

6. aldehyde dehydrogenase (acetaldehyde, NADP) (r_0173_EXP_1), EC 1.2.1.4
   18.9004 prot_M7WN91 + acetaldehyde + H2O + NADP(+) -> acetate + 2 H+ + NADPH  (cytoplasm)
   Genes: RHTO_04310
   Note: Included by getModelFromHomology

7. acetyl-CoA synthetase (r_0112), EC 6.2.1.1
   0.00218044 prot_M7XFR0 + acetate + ATP + CoA -> acetyl-CoA + AMP + diphosphate  (cytoplasm)
   Genes: RHTO_08027
   Note: Included by getModelFromHomology

8. aldehyde dehydrogenase (acetaldehyde, NADP) (r_0173_EXP_2), EC 1.2.1.4
   21.3267 prot_M7X6W7 + acetaldehyde + H2O + NADP(+) -> acetate + 2 H+ + NADPH  (cytoplasm)
   Genes: RHTO_04425
   Note: Included by getModelFromHomology

9. aldehyde dehydrogenase (acetaldehyde, NADP) (r_0173_EXP_3), EC 1.2.1.4
   20.1433 prot_M7WKL7 + acetaldehyde + H2O + NADP(+) -> acetate + 2 H+ + NADPH  (cytoplasm)
   Genes: RHTO_05838
   Note: Included by getModelFromHomology

10. aldehyde dehydrogenase (indole-3-acetaldehyde, NADP) (r_0177_EXP_1), EC 1.2.1.4
   3.13612 prot_M7WN91 + H2O + indol-3-ylacetaldehyde + NADP(+) -> 2 H+ + indole-3-acetate + NADPH  (cytoplasm)
   Genes: RHTO_04310
   Note: Included by getModelFromHomology

11. aldehyde dehydrogenase (indole-3-acetaldehyde, NADP) (r_0177_EXP_2), EC 1.2.1.4
   3.53872 prot_M7X6W7 + H2O + indol-3-ylacetaldehyde + NADP(+) -> 2 H+ + indole-3-acetate + NADPH  (cytoplasm)
   Genes: RHTO_04425
   Note: Included by getModelFromHomology

12. aldehyde dehydrogenase (indole-3-acetaldehyde, NADP) (r_0177_EXP_3), EC 1.2.1.4
   3.34237 prot_M7WKL7 + H2O + indol-3-ylacetaldehyde + NADP(+) -> 2 H+ + indole-3-acetate + NADPH  (cytoplasm)
   Genes: RHTO_05838
   Note: Included by getModelFromHomology

13. aldehyde dehydrogenase (isobutyl alcohol, NADP) (r_0184_EXP_2), EC 1.1.1.2
   0.0712008 prot_M7XCG4 + H+ + isobutyraldehyde + NADPH -> isobutanol + NADP(+)  (cytoplasm)
   Genes: RHTO_01930
   Note: Included by getModelFromHomology

14. aldehyde dehydrogenase (isobutyl alcohol, NADP) (r_0184_EXP_3), EC 1.1.1.2
   0.0681224 prot_M7X080 + H+ + isobutyraldehyde + NADPH -> isobutanol + NADP(+)  (cytoplasm)
   Genes: RHTO_07249
   Note: Included by getModelFromHomology

15. aldehyde dehydrogenase (isobutyl alcohol, NADP) (r_0184_EXP_4), EC 1.1.1.2
   0.0686973 prot_M7XS16 + H+ + isobutyraldehyde + NADPH -> isobutanol + NADP(+)  (cytoplasm)
   Genes: RHTO_07889
   Note: Included by getModelFromHomology

16. 3-methyl-2-oxopentanoate decarboxylase (r_0064), EC 4.1.1.-, 4.1.1.1, 4.1.1.43, 4.1.1.74
   8.22856 prot_M7X6G2 + (S)-3-methyl-2-oxopentanoate + H+ -> 2-methylbutanal + CO2  (cytoplasm)
   Genes: RHTO_00098
   Note: Included by getModelFromHomology

17. aldehyde dehydrogenase (2-methylbutanol, NAD) (r_0166_EXP_1), EC 1.1.1.-, 1.1.1.1, 1.1.1.284
   0.00645082 prot_M7XN51 + 2-methylbutanal + H+ + NADH -> 2-methylbutanol + NAD  (cytoplasm)
   Genes: RHTO_03062
   Note: Included by getModelFromHomology

18. aldehyde dehydrogenase (2-methylbutanol, NAD) (r_0166_EXP_2), EC 1.1.1.-, 1.1.1.1, 1.1.1.284
   0.00647293 prot_M7X5K1 + 2-methylbutanal + H+ + NADH -> 2-methylbutanol + NAD  (cytoplasm)
   Genes: RHTO_03098
   Note: Included by getModelFromHomology

19. aldehyde dehydrogenase (2-methylbutanol, NAD) (r_0166_EXP_3), EC 1.1.1.-, 1.1.1.1, 1.1.1.284
   0.326626 prot_M7XJI6 + 2-methylbutanal + H+ + NADH -> 2-methylbutanol + NAD  (cytoplasm)
   Genes: RHTO_03559
   Note: Included by getModelFromHomology

20. aldehyde dehydrogenase (2-methylbutanol, NADP) (r_0168_EXP_1), EC 1.1.1.-, 1.1.1.2
   0.0602198 prot_M7WPA0 + 2-methylbutanal + H+ + NADPH -> 2-methylbutanol + NADP(+)  (cytoplasm)
   Genes: RHTO_00641
   Note: Included by getModelFromHomology

21. aldehyde dehydrogenase (2-methylbutanol, NADP) (r_0168_EXP_2), EC 1.1.1.-, 1.1.1.2
   0.0692247 prot_M7WTN9 + 2-methylbutanal + H+ + NADPH -> 2-methylbutanol + NADP(+)  (cytoplasm)
   Genes: RHTO_01922
   Note: Included by getModelFromHomology

22. aldehyde dehydrogenase (2-methylbutanol, NADP) (r_0168_EXP_3), EC 1.1.1.-, 1.1.1.2
   0.0712008 prot_M7XCG4 + 2-methylbutanal + H+ + NADPH -> 2-methylbutanol + NADP(+)  (cytoplasm)
   Genes: RHTO_01930
   Note: Included by getModelFromHomology

23. aldehyde dehydrogenase (2-methylbutanol, NADP) (r_0168_EXP_4), EC 1.1.1.-, 1.1.1.2
   0.0636375 prot_M7X8C7 + 2-methylbutanal + H+ + NADPH -> 2-methylbutanol + NADP(+)  (cytoplasm)
   Genes: RHTO_03963
   Note: Included by getModelFromHomology

24. aldehyde dehydrogenase (2-methylbutanol, NADP) (r_0168_EXP_5), EC 1.1.1.-, 1.1.1.2
   0.0627286 prot_M7X3P9 + 2-methylbutanal + H+ + NADPH -> 2-methylbutanol + NADP(+)  (cytoplasm)
   Genes: RHTO_06555
   Note: Included by getModelFromHomology

25. aldehyde dehydrogenase (2-methylbutanol, NADP) (r_0168_EXP_6), EC 1.1.1.-, 1.1.1.2
   0.0681224 prot_M7X080 + 2-methylbutanal + H+ + NADPH -> 2-methylbutanol + NADP(+)  (cytoplasm)
   Genes: RHTO_07249
   Note: Included by getModelFromHomology

26. aldehyde dehydrogenase (2-methylbutanol, NADP) (r_0168_EXP_7), EC 1.1.1.-, 1.1.1.2
   0.0686973 prot_M7XS16 + 2-methylbutanal + H+ + NADPH -> 2-methylbutanol + NADP(+)  (cytoplasm)
   Genes: RHTO_07889
   Note: Included by getModelFromHomology

27. 4-methyl-2-oxopentanoate decarboxylase (r_0072), EC 4.1.1.-
   6.12449 prot_M7X6G2 + 4-methyl-2-oxopentanoate + H+ -> 3-methylbutanal + CO2  (cytoplasm)
   Genes: RHTO_00098
   Note: Identified from homology to Yarrowia lipolytica

28. aldehyde dehydrogenase (isoamyl alcohol, NAD) (r_0179_EXP_1), EC 1.1.1.-, 1.1.1.1, 1.1.1.284
   0.00645082 prot_M7XN51 + 3-methylbutanal + H+ + NADH -> isoamylol + NAD  (cytoplasm)
   Genes: RHTO_03062
   Note: Included by getModelFromHomology

29. aldehyde dehydrogenase (isoamyl alcohol, NAD) (r_0179_EXP_2), EC 1.1.1.-, 1.1.1.1, 1.1.1.284
   0.00647293 prot_M7X5K1 + 3-methylbutanal + H+ + NADH -> isoamylol + NAD  (cytoplasm)
   Genes: RHTO_03098
   Note: Included by getModelFromHomology

30. aldehyde dehydrogenase (isoamyl alcohol, NAD) (r_0179_EXP_3), EC 1.1.1.-, 1.1.1.1, 1.1.1.284
   0.326626 prot_M7XJI6 + 3-methylbutanal + H+ + NADH -> isoamylol + NAD  (cytoplasm)
   Genes: RHTO_03559
   Note: Included by getModelFromHomology

31. aldehyde dehydrogenase (isoamyl alcohol, NADP) (r_0181_EXP_1), EC 1.1.1.2
   0.00114158 prot_M7WTN9 + 3-methylbutanal + H+ + NADPH -> isoamylol + NADP(+)  (cytoplasm)
   Genes: RHTO_01922
   Note: Included by getModelFromHomology

32. aldehyde dehydrogenase (isoamyl alcohol, NADP) (r_0181_EXP_2), EC 1.1.1.2
   0.00117417 prot_M7XCG4 + 3-methylbutanal + H+ + NADPH -> isoamylol + NADP(+)  (cytoplasm)
   Genes: RHTO_01930
   Note: Included by getModelFromHomology

33. aldehyde dehydrogenase (isoamyl alcohol, NADP) (r_0181_EXP_3), EC 1.1.1.2
   0.0011234 prot_M7X080 + 3-methylbutanal + H+ + NADPH -> isoamylol + NADP(+)  (cytoplasm)
   Genes: RHTO_07249
   Note: Included by getModelFromHomology

34. aldehyde dehydrogenase (isoamyl alcohol, NADP) (r_0181_EXP_4), EC 1.1.1.2
   0.00113288 prot_M7XS16 + 3-methylbutanal + H+ + NADPH -> isoamylol + NADP(+)  (cytoplasm)
   Genes: RHTO_07889
   Note: Included by getModelFromHomology

35. acetyl-CoA synthetase nuclear (r_0114), EC 6.2.1.1
   0.00218044 prot_M7XFR0 [cytoplasm] + acetate [nucleus] + ATP [nucleus] + CoA [nucleus] -> acetyl-CoA [nucleus] + AMP [nucleus] + diphosphate [nucleus]
   Genes: RHTO_08027
   Note: Included by getModelFromHomology

36. mitochondrial alcohol dehydrogenase (r_0165_EXP_1), EC 1.1.1.1
   0.00303373 prot_M7XN51 [cytoplasm] + acetaldehyde [mitochondrion] + H+ [mitochondrion] + NADH [mitochondrion] -> ethanol [mitochondrion] + NAD [mitochondrion]
   Genes: RHTO_03062
   Note: Included by getModelFromHomology

37. mitochondrial alcohol dehydrogenase (r_0165_EXP_2), EC 1.1.1.1
   0.00304413 prot_M7X5K1 [cytoplasm] + acetaldehyde [mitochondrion] + H+ [mitochondrion] + NADH [mitochondrion] -> ethanol [mitochondrion] + NAD [mitochondrion]
   Genes: RHTO_03098
   Note: Included by getModelFromHomology

38. mitochondrial alcohol dehydrogenase (r_0165_EXP_3), EC 1.1.1.1
   0.00301381 prot_M7XKX2 [cytoplasm] + acetaldehyde [mitochondrion] + H+ [mitochondrion] + NADH [mitochondrion] -> ethanol [mitochondrion] + NAD [mitochondrion]
   Genes: RHTO_04708
   Note: Included by getModelFromHomology

39. aldehyde dehydrogenase (2-methylbutanol, NAD) (r_0167_EXP_1), EC 1.1.1.1
   0.00645082 prot_M7XN51 [cytoplasm] + 2-methylbutanal [mitochondrion] + H+ [mitochondrion] + NADH [mitochondrion] -> 2-methylbutanol [mitochondrion] + NAD [mitochondrion]
   Genes: RHTO_03062
   Note: Included by getModelFromHomology

40. aldehyde dehydrogenase (2-methylbutanol, NAD) (r_0167_EXP_2), EC 1.1.1.1
   0.00647293 prot_M7X5K1 [cytoplasm] + 2-methylbutanal [mitochondrion] + H+ [mitochondrion] + NADH [mitochondrion] -> 2-methylbutanol [mitochondrion] + NAD [mitochondrion]
   Genes: RHTO_03098
   Note: Included by getModelFromHomology

41. aldehyde dehydrogenase (2-methylbutanol, NAD) (r_0167_EXP_3), EC 1.1.1.1
   0.00640846 prot_M7XKX2 [cytoplasm] + 2-methylbutanal [mitochondrion] + H+ [mitochondrion] + NADH [mitochondrion] -> 2-methylbutanol [mitochondrion] + NAD [mitochondrion]
   Genes: RHTO_04708
   Note: Included by getModelFromHomology

42. aldehyde dehydrogenase (2-phenylethanol, NAD) (r_0169_EXP_1), EC 1.1.1.-, 1.1.1.1, 1.1.1.284
   0.00645082 prot_M7XN51 + H+ + NADH + phenylacetaldehyde -> 2-phenylethanol + NAD  (cytoplasm)
   Genes: RHTO_03062
   Note: Included by getModelFromHomology

43. aldehyde dehydrogenase (2-phenylethanol, NAD) (r_0169_EXP_2), EC 1.1.1.-, 1.1.1.1, 1.1.1.284
   0.00647293 prot_M7X5K1 + H+ + NADH + phenylacetaldehyde -> 2-phenylethanol + NAD  (cytoplasm)
   Genes: RHTO_03098
   Note: Included by getModelFromHomology

44. aldehyde dehydrogenase (2-phenylethanol, NAD) (r_0169_EXP_3), EC 1.1.1.-, 1.1.1.1, 1.1.1.284
   0.326626 prot_M7XJI6 + H+ + NADH + phenylacetaldehyde -> 2-phenylethanol + NAD  (cytoplasm)
   Genes: RHTO_03559
   Note: Included by getModelFromHomology

45. aldehyde dehydrogenase (2-phenylethanol, NAD) (r_0170_EXP_1), EC 1.1.1.1
   0.00645082 prot_M7XN51 [cytoplasm] + H+ [mitochondrion] + NADH [mitochondrion] + phenylacetaldehyde [mitochondrion] -> 2-phenylethanol [mitochondrion] + NAD [mitochondrion]
   Genes: RHTO_03062
   Note: Included by getModelFromHomology

46. aldehyde dehydrogenase (2-phenylethanol, NAD) (r_0170_EXP_2), EC 1.1.1.1
   0.00647293 prot_M7X5K1 [cytoplasm] + H+ [mitochondrion] + NADH [mitochondrion] + phenylacetaldehyde [mitochondrion] -> 2-phenylethanol [mitochondrion] + NAD [mitochondrion]
   Genes: RHTO_03098
   Note: Included by getModelFromHomology

47. aldehyde dehydrogenase (2-phenylethanol, NAD) (r_0170_EXP_3), EC 1.1.1.1
   0.00640846 prot_M7XKX2 [cytoplasm] + H+ [mitochondrion] + NADH [mitochondrion] + phenylacetaldehyde [mitochondrion] -> 2-phenylethanol [mitochondrion] + NAD [mitochondrion]
   Genes: RHTO_04708
   Note: Included by getModelFromHomology

48. aldehyde dehydrogenase (2-phenylethanol, NADP) (r_0171_EXP_1), EC 1.1.1.2
   0.0692247 prot_M7WTN9 + H+ + NADPH + phenylacetaldehyde -> 2-phenylethanol + NADP(+)  (cytoplasm)
   Genes: RHTO_01922
   Note: Included by getModelFromHomology

49. aldehyde dehydrogenase (2-phenylethanol, NADP) (r_0171_EXP_2), EC 1.1.1.2
   0.0712008 prot_M7XCG4 + H+ + NADPH + phenylacetaldehyde -> 2-phenylethanol + NADP(+)  (cytoplasm)
   Genes: RHTO_01930
   Note: Included by getModelFromHomology

50. aldehyde dehydrogenase (2-phenylethanol, NADP) (r_0171_EXP_3), EC 1.1.1.2
   0.0681224 prot_M7X080 + H+ + NADPH + phenylacetaldehyde -> 2-phenylethanol + NADP(+)  (cytoplasm)
   Genes: RHTO_07249
   Note: Included by getModelFromHomology

51. aldehyde dehydrogenase (2-phenylethanol, NADP) (r_0171_EXP_4), EC 1.1.1.2
   0.0686973 prot_M7XS16 + H+ + NADPH + phenylacetaldehyde -> 2-phenylethanol + NADP(+)  (cytoplasm)
   Genes: RHTO_07889
   Note: Included by getModelFromHomology

52. aldehyde dehydrogenase (3-aminopropanal, NAD) (r_0172_EXP_1), EC 1.2.1.3
   3-aminopropanal + H2O + NAD -> beta-alanine + 2 H+ + NADH  (cytoplasm)
   Genes: RHTO0S_21e01882g
   Note: Included by getModelFromHomology

53. aldehyde dehydrogenase (3-aminopropanal, NAD) (r_0172_EXP_2), EC 1.2.1.3
   0.0590637 prot_M7WN91 + 3-aminopropanal + H2O + NAD -> beta-alanine + 2 H+ + NADH  (cytoplasm)
   Genes: RHTO_04310
   Note: Included by getModelFromHomology

54. aldehyde dehydrogenase (3-aminopropanal, NAD) (r_0172_EXP_3), EC 1.2.1.3
   0.0666458 prot_M7X6W7 + 3-aminopropanal + H2O + NAD -> beta-alanine + 2 H+ + NADH  (cytoplasm)
   Genes: RHTO_04425
   Note: Included by getModelFromHomology

55. aldehyde dehydrogenase (3-aminopropanal, NAD) (r_0172_EXP_4), EC 1.2.1.3
   0.0641111 prot_M7WLP6 + 3-aminopropanal + H2O + NAD -> beta-alanine + 2 H+ + NADH  (cytoplasm)
   Genes: RHTO_05680
   Note: Included by getModelFromHomology

56. aldehyde dehydrogenase (3-aminopropanal, NAD) (r_0172_EXP_5), EC 1.2.1.3
   0.0629479 prot_M7WKL7 + 3-aminopropanal + H2O + NAD -> beta-alanine + 2 H+ + NADH  (cytoplasm)
   Genes: RHTO_05838
   Note: Included by getModelFromHomology

57. aldehyde dehydrogenase (acetylaldehyde, NAD) (r_0174_EXP_1), EC 1.2.1.5
   0.0910196 prot_M7WSZ7 [cytoplasm] + acetaldehyde [mitochondrion] + H2O [mitochondrion] + NAD [mitochondrion] -> acetate [mitochondrion] + 2 H+ [mitochondrion] + NADH [mitochondrion]
   Genes: RHTO_02062
   Note: Included by getModelFromHomology

58. acetyl-CoA synthetase (r_0113), EC 6.2.1.1
   0.00218044 prot_M7XFR0 [cytoplasm] + acetate [mitochondrion] + ATP [mitochondrion] + CoA [mitochondrion] -> acetyl-CoA [mitochondrion] + AMP [mitochondrion] + diphosphate [mitochondrion]
   Genes: RHTO_08027
   Note: Included by getModelFromHomology

59. aldehyde dehydrogenase (acetylaldehyde, NAD) (r_0174_EXP_2), EC 1.2.1.5
   0.394855 prot_M7WN91 [cytoplasm] + acetaldehyde [mitochondrion] + H2O [mitochondrion] + NAD [mitochondrion] -> acetate [mitochondrion] + 2 H+ [mitochondrion] + NADH [mitochondrion]
   Genes: RHTO_04310
   Note: Included by getModelFromHomology

60. aldehyde dehydrogenase (acetylaldehyde, NAD) (r_0174_EXP_3), EC 1.2.1.5
   0.445543 prot_M7X6W7 [cytoplasm] + acetaldehyde [mitochondrion] + H2O [mitochondrion] + NAD [mitochondrion] -> acetate [mitochondrion] + 2 H+ [mitochondrion] + NADH [mitochondrion]
   Genes: RHTO_04425
   Note: Included by getModelFromHomology

61. aldehyde dehydrogenase (acetylaldehyde, NAD) (r_0174_EXP_4), EC 1.2.1.5
   0.420822 prot_M7WKL7 [cytoplasm] + acetaldehyde [mitochondrion] + H2O [mitochondrion] + NAD [mitochondrion] -> acetate [mitochondrion] + 2 H+ [mitochondrion] + NADH [mitochondrion]
   Genes: RHTO_05838
   Note: Included by getModelFromHomology

62. aldehyde dehydrogenase (acetylaldehyde, NADP) (r_0175_EXP_1), EC 1.2.1.5
   0.0910196 prot_M7WSZ7 [cytoplasm] + acetaldehyde [mitochondrion] + H2O [mitochondrion] + NADP(+) [mitochondrion] -> acetate [mitochondrion] + 2 H+ [mitochondrion] + NADPH [mitochondrion]
   Genes: RHTO_02062
   Note: Included by getModelFromHomology

63. aldehyde dehydrogenase (acetylaldehyde, NADP) (r_0175_EXP_2), EC 1.2.1.5
   0.394855 prot_M7WN91 [cytoplasm] + acetaldehyde [mitochondrion] + H2O [mitochondrion] + NADP(+) [mitochondrion] -> acetate [mitochondrion] + 2 H+ [mitochondrion] + NADPH [mitochondrion]
   Genes: RHTO_04310
   Note: Included by getModelFromHomology

64. aldehyde dehydrogenase (acetylaldehyde, NADP) (r_0175_EXP_3), EC 1.2.1.5
   0.445543 prot_M7X6W7 [cytoplasm] + acetaldehyde [mitochondrion] + H2O [mitochondrion] + NADP(+) [mitochondrion] -> acetate [mitochondrion] + 2 H+ [mitochondrion] + NADPH [mitochondrion]
   Genes: RHTO_04425
   Note: Included by getModelFromHomology

65. aldehyde dehydrogenase (acetylaldehyde, NADP) (r_0175_EXP_4), EC 1.2.1.5
   0.420822 prot_M7WKL7 [cytoplasm] + acetaldehyde [mitochondrion] + H2O [mitochondrion] + NADP(+) [mitochondrion] -> acetate [mitochondrion] + 2 H+ [mitochondrion] + NADPH [mitochondrion]
   Genes: RHTO_05838
   Note: Included by getModelFromHomology

66. aldehyde dehydrogenase (indole-3-acetaldehyde, NAD) (r_0176_EXP_1), EC 1.2.1.5
   0.0910196 prot_M7WSZ7 [cytoplasm] + H2O [mitochondrion] + indol-3-ylacetaldehyde [mitochondrion] + NAD [mitochondrion] -> 2 H+ [mitochondrion] + indole-3-acetate [mitochondrion] + NADH [mitochondrion]
   Genes: RHTO_02062
   Note: Included by getModelFromHomology

67. aldehyde dehydrogenase (indole-3-acetaldehyde, NAD) (r_0176_EXP_2), EC 1.2.1.5
   0.267458 prot_M7WN91 [cytoplasm] + H2O [mitochondrion] + indol-3-ylacetaldehyde [mitochondrion] + NAD [mitochondrion] -> 2 H+ [mitochondrion] + indole-3-acetate [mitochondrion] + NADH [mitochondrion]
   Genes: RHTO_04310
   Note: Included by getModelFromHomology

68. aldehyde dehydrogenase (indole-3-acetaldehyde, NAD) (r_0176_EXP_3), EC 1.2.1.5
   0.301792 prot_M7X6W7 [cytoplasm] + H2O [mitochondrion] + indol-3-ylacetaldehyde [mitochondrion] + NAD [mitochondrion] -> 2 H+ [mitochondrion] + indole-3-acetate [mitochondrion] + NADH [mitochondrion]
   Genes: RHTO_04425
   Note: Included by getModelFromHomology

69. aldehyde dehydrogenase (indole-3-acetaldehyde, NAD) (r_0176_EXP_4), EC 1.2.1.5
   0.285047 prot_M7WKL7 [cytoplasm] + H2O [mitochondrion] + indol-3-ylacetaldehyde [mitochondrion] + NAD [mitochondrion] -> 2 H+ [mitochondrion] + indole-3-acetate [mitochondrion] + NADH [mitochondrion]
   Genes: RHTO_05838
   Note: Included by getModelFromHomology

70. aldehyde dehydrogenase (indole-3-acetaldehyde, NADP) (r_0178_EXP_1), EC 1.2.1.5
   0.0910196 prot_M7WSZ7 [cytoplasm] + H2O [mitochondrion] + indol-3-ylacetaldehyde [mitochondrion] + NADP(+) [mitochondrion] -> 2 H+ [mitochondrion] + indole-3-acetate [mitochondrion] + NADPH [mitochondrion]
   Genes: RHTO_02062
   Note: Included by getModelFromHomology

71. aldehyde dehydrogenase (indole-3-acetaldehyde, NADP) (r_0178_EXP_2), EC 1.2.1.5
   0.267458 prot_M7WN91 [cytoplasm] + H2O [mitochondrion] + indol-3-ylacetaldehyde [mitochondrion] + NADP(+) [mitochondrion] -> 2 H+ [mitochondrion] + indole-3-acetate [mitochondrion] + NADPH [mitochondrion]
   Genes: RHTO_04310
   Note: Included by getModelFromHomology

72. aldehyde dehydrogenase (indole-3-acetaldehyde, NADP) (r_0178_EXP_3), EC 1.2.1.5
   0.301792 prot_M7X6W7 [cytoplasm] + H2O [mitochondrion] + indol-3-ylacetaldehyde [mitochondrion] + NADP(+) [mitochondrion] -> 2 H+ [mitochondrion] + indole-3-acetate [mitochondrion] + NADPH [mitochondrion]
   Genes: RHTO_04425
   Note: Included by getModelFromHomology

73. aldehyde dehydrogenase (indole-3-acetaldehyde, NADP) (r_0178_EXP_4), EC 1.2.1.5
   0.285047 prot_M7WKL7 [cytoplasm] + H2O [mitochondrion] + indol-3-ylacetaldehyde [mitochondrion] + NADP(+) [mitochondrion] -> 2 H+ [mitochondrion] + indole-3-acetate [mitochondrion] + NADPH [mitochondrion]
   Genes: RHTO_05838
   Note: Included by getModelFromHomology

74. aldehyde dehydrogenase (isoamyl alcohol, NAD) (r_0180_EXP_1), EC 1.1.1.1
   0.00645082 prot_M7XN51 [cytoplasm] + 3-methylbutanal [mitochondrion] + H+ [mitochondrion] + NADH [mitochondrion] -> isoamylol [mitochondrion] + NAD [mitochondrion]
   Genes: RHTO_03062
   Note: Included by getModelFromHomology

75. aldehyde dehydrogenase (isoamyl alcohol, NAD) (r_0180_EXP_2), EC 1.1.1.1
   0.00647293 prot_M7X5K1 [cytoplasm] + 3-methylbutanal [mitochondrion] + H+ [mitochondrion] + NADH [mitochondrion] -> isoamylol [mitochondrion] + NAD [mitochondrion]
   Genes: RHTO_03098
   Note: Included by getModelFromHomology

76. aldehyde dehydrogenase (isoamyl alcohol, NAD) (r_0180_EXP_3), EC 1.1.1.1
   0.00640846 prot_M7XKX2 [cytoplasm] + 3-methylbutanal [mitochondrion] + H+ [mitochondrion] + NADH [mitochondrion] -> isoamylol [mitochondrion] + NAD [mitochondrion]
   Genes: RHTO_04708
   Note: Included by getModelFromHomology

77. aldehyde dehydrogenase (isobutyl alcohol, NAD) (r_0183_EXP_1), EC 1.1.1.1
   0.00645082 prot_M7XN51 [cytoplasm] + H+ [mitochondrion] + isobutyraldehyde [mitochondrion] + NADH [mitochondrion] -> isobutanol [mitochondrion] + NAD [mitochondrion]
   Genes: RHTO_03062
   Note: Included by getModelFromHomology

78. aldehyde dehydrogenase (isobutyl alcohol, NAD) (r_0183_EXP_2), EC 1.1.1.1
   0.00647293 prot_M7X5K1 [cytoplasm] + H+ [mitochondrion] + isobutyraldehyde [mitochondrion] + NADH [mitochondrion] -> isobutanol [mitochondrion] + NAD [mitochondrion]
   Genes: RHTO_03098
   Note: Included by getModelFromHomology

79. aldehyde dehydrogenase (isobutyl alcohol, NAD) (r_0183_EXP_3), EC 1.1.1.1
   0.00640846 prot_M7XKX2 [cytoplasm] + H+ [mitochondrion] + isobutyraldehyde [mitochondrion] + NADH [mitochondrion] -> isobutanol [mitochondrion] + NAD [mitochondrion]
   Genes: RHTO_04708
   Note: Included by getModelFromHomology

80. aldehyde dehydrogenase (phenylacetaldehyde, NAD) (r_0185_EXP_1), EC 1.2.1.3
   0.283506 prot_M7WN91 + H2O + NAD + phenylacetaldehyde -> 2 H+ + NADH + phenylacetic acid  (cytoplasm)
   Genes: RHTO_04310
   Note: Included by getModelFromHomology

81. aldehyde dehydrogenase (phenylacetaldehyde, NAD) (r_0185_EXP_2), EC 1.2.1.3
   0.3199 prot_M7X6W7 + H2O + NAD + phenylacetaldehyde -> 2 H+ + NADH + phenylacetic acid  (cytoplasm)
   Genes: RHTO_04425
   Note: Included by getModelFromHomology

82. aldehyde dehydrogenase (phenylacetaldehyde, NAD) (r_0185_EXP_3), EC 1.2.1.3
   0.30215 prot_M7WKL7 + H2O + NAD + phenylacetaldehyde -> 2 H+ + NADH + phenylacetic acid  (cytoplasm)
   Genes: RHTO_05838
   Note: Included by getModelFromHomology

83. aldehyde dehydrogenase (tryptophol, NAD) (r_0187_EXP_1), EC 1.1.1.1
   0.00645082 prot_M7XN51 [cytoplasm] + H+ [mitochondrion] + indol-3-ylacetaldehyde [mitochondrion] + NADH [mitochondrion] -> NAD [mitochondrion] + tryptophol [mitochondrion]
   Genes: RHTO_03062
   Note: Included by getModelFromHomology

84. aldehyde dehydrogenase (tryptophol, NAD) (r_0187_EXP_2), EC 1.1.1.1
   0.00647293 prot_M7X5K1 [cytoplasm] + H+ [mitochondrion] + indol-3-ylacetaldehyde [mitochondrion] + NADH [mitochondrion] -> NAD [mitochondrion] + tryptophol [mitochondrion]
   Genes: RHTO_03098
   Note: Included by getModelFromHomology

85. aldehyde dehydrogenase (tryptophol, NAD) (r_0187_EXP_3), EC 1.1.1.1
   0.00640846 prot_M7XKX2 [cytoplasm] + H+ [mitochondrion] + indol-3-ylacetaldehyde [mitochondrion] + NADH [mitochondrion] -> NAD [mitochondrion] + tryptophol [mitochondrion]
   Genes: RHTO_04708
   Note: Included by getModelFromHomology